AGORA2 Staphylococcus aureus M0216: Fatty acid synthesis
Organism: Staphylococcus aureus M0216
124 reactions and 11 genes.

1. 2-methylpropionyl-ACPmalonyl-[acyl-carrier-protein] C-acyltransferase (decarboxylating) (3OAS2M3), EC 2.3.1.41
   2-methylpropionyl-ACP,isobutyryl-ACP + proton + Malonyl-[acyl-carrier protein] -> 4-methyl-3-oxo-pentanoyl-ACP + acyl carrier protein + Carbon dioxide  (cytosol)
   Genes: UGG_RS06255 and UGG_RS06260

2. 4-methyl-3-oxo-pentanoyl-ACPNADP+ oxidoreductase (3OAR4M5), EC 1.1.1.100
   4-methyl-3-oxo-pentanoyl-ACP + proton + Nicotinamide adenine dinucleotide phosphate - reduced <-> 4-methyl-3-hydroxy-pentanoyl-ACP + Nicotinamide adenine dinucleotide phosphate  (cytosol)
   Genes: UGG_RS07480

3. 3-methylbutanoyl-ACPmalonyl-[acyl-carrier-protein] C-acyltransferase (decarboxylating) (3OAS3M4), EC 2.3.1.41
   3-methylbutanoyl-ACP,isovaleryl-ACP + proton + Malonyl-[acyl-carrier protein] -> 5-methyl-3-oxo-hexanoyl-ACP + acyl carrier protein + Carbon dioxide  (cytosol)
   Genes: UGG_RS06260 and UGG_RS06255

4. 5-methyl-3-oxo-hexanoyl-ACPNADP+ oxidoreductase (3OAR5M6), EC 1.1.1.100
   5-methyl-3-oxo-hexanoyl-ACP + proton + Nicotinamide adenine dinucleotide phosphate - reduced <-> 5-methyl-3-hydroxy-hexanoyl-ACP + Nicotinamide adenine dinucleotide phosphate  (cytosol)
   Genes: UGG_RS07480

5. 5-methyl-3-hydroxy-hexanoyl-ACP hydro-lyase (3HAD5M6), EC 4.2.1.59
   5-methyl-3-hydroxy-hexanoyl-ACP -> 5-methyl-trans-hex-2-enoyl-ACP + Water  (cytosol)

6. 5-methyl-trans-hex-2-enoyl-ACPNAD+ oxidoreductase (A-specific) (EAR5M6x), EC 1.3.1.9
   5-methyl-trans-hex-2-enoyl-ACP + proton + Nicotinamide adenine dinucleotide - reduced -> 5-methyl-hexanoyl-ACP + Nicotinamide adenine dinucleotide  (cytosol)
   Genes: UGG_RS06390

7. 5-methyl-hexanoyl-ACPmalonyl-[acyl-carrier-protein] C-acyltransferase (decarboxylating) (3OAS5M6), EC 2.3.1.41
   5-methyl-hexanoyl-ACP + proton + Malonyl-[acyl-carrier protein] -> 7-methyl-3-oxo-octanoyl-ACP + acyl carrier protein + Carbon dioxide  (cytosol)
   Genes: UGG_RS06260 and UGG_RS06255

8. 7-methyl-3-oxo-octanoyl-ACPNADP+ oxidoreductase (3OAR7M8), EC 1.1.1.100
   7-methyl-3-oxo-octanoyl-ACP + proton + Nicotinamide adenine dinucleotide phosphate - reduced <-> 7-methyl-3-hydroxy-octanoyl-ACP + Nicotinamide adenine dinucleotide phosphate  (cytosol)
   Genes: UGG_RS07480

9. 7-methyl-3-hydroxy-octanoyl-ACP hydro-lyase (3HAD7M8), EC 4.2.1.59
   7-methyl-3-hydroxy-octanoyl-ACP -> 7-methyl-trans-oct-2-enoyl-ACP + Water  (cytosol)

10. 7-methyl-trans-oct-2-enoyl-ACPNAD+ oxidoreductase (A-specific) (EAR7M8x), EC 1.3.1.9
   7-methyl-trans-oct-2-enoyl-ACP + proton + Nicotinamide adenine dinucleotide - reduced -> 7-methyl-octanoyl-ACP + Nicotinamide adenine dinucleotide  (cytosol)
   Genes: UGG_RS06390

11. 7-methyl-octanoyl-ACPmalonyl-[acyl-carrier-protein] C-acyltransferase (decarboxylating) (3OAS7M8), EC 2.3.1.41
   7-methyl-octanoyl-ACP + proton + Malonyl-[acyl-carrier protein] -> 9-methyl-3-oxo-decanoyl-ACP + acyl carrier protein + Carbon dioxide  (cytosol)
   Genes: UGG_RS06255 and UGG_RS06260

12. 9-methyl-3-oxo-decanoyl-ACPNADP+ oxidoreductase (3OAR9M10), EC 1.1.1.100
   9-methyl-3-oxo-decanoyl-ACP + proton + Nicotinamide adenine dinucleotide phosphate - reduced <-> 9-methyl-3-hydroxy-decanoyl-ACP + Nicotinamide adenine dinucleotide phosphate  (cytosol)
   Genes: UGG_RS07480

13. 9-methyl-3-hydroxy-decanoyl-ACP hydro-lyase (3HAD9M10), EC 4.2.1.59
   9-methyl-3-hydroxy-decanoyl-ACP -> 9-methyl-trans-dec-2-enoyl-ACP + Water  (cytosol)

14. 9-methyl-trans-dec-2-enoyl-ACPNAD+ oxidoreductase (A-specific) (EAR9M10x), EC 1.3.1.9
   9-methyl-trans-dec-2-enoyl-ACP + proton + Nicotinamide adenine dinucleotide - reduced -> 9-methyl-decanoyl-ACP + Nicotinamide adenine dinucleotide  (cytosol)
   Genes: UGG_RS06390

15. 9-methyl-decanoyl-ACPmalonyl-[acyl-carrier-protein] C-acyltransferase (decarboxylating) (3OAS9M10), EC 2.3.1.41
   9-methyl-decanoyl-ACP + proton + Malonyl-[acyl-carrier protein] -> 11-methyl-3-oxo-dodecanoyl-ACP + acyl carrier protein + Carbon dioxide  (cytosol)
   Genes: UGG_RS06255 and UGG_RS06260

16. 11-methyl-3-oxo-dodecanoyl-ACPNADP+ oxidoreductase (3OAR11M12), EC 1.1.1.100
   11-methyl-3-oxo-dodecanoyl-ACP + proton + Nicotinamide adenine dinucleotide phosphate - reduced <-> 11-methyl-3-hydroxy-dodecanoyl-ACP + Nicotinamide adenine dinucleotide phosphate  (cytosol)
   Genes: UGG_RS07480

17. 11-methyl-3-hydroxy-dodecanoyl-ACP hydro-lyase (3HAD11M12), EC 4.2.1.59
   11-methyl-3-hydroxy-dodecanoyl-ACP -> 11-methyl-trans-dodec-2-enoyl-ACP + Water  (cytosol)

18. 11-methyl-trans-dodec-2-enoyl-ACPNAD+ oxidoreductase (A-specific) (EAR11M12x), EC 1.3.1.9
   11-methyl-trans-dodec-2-enoyl-ACP + proton + Nicotinamide adenine dinucleotide - reduced -> 11-methyl-dodecanoyl-ACP + Nicotinamide adenine dinucleotide  (cytosol)
   Genes: UGG_RS06390

19. 11-methyl-dodecanoyl-ACPmalonyl-[acyl-carrier-protein] C-acyltransferase (decarboxylating) (3OAS11M12), EC 2.3.1.41
   11-methyl-dodecanoyl-ACP + proton + Malonyl-[acyl-carrier protein] -> 13-methyl-3-oxo-tetra-decanoyl-ACP + acyl carrier protein + Carbon dioxide  (cytosol)
   Genes: UGG_RS06260 and UGG_RS06255

20. 13-methyl-3-oxo-tetra-decanoyl-ACPNADP+ oxidoreductase (3OAR13M14), EC 1.1.1.100
   13-methyl-3-oxo-tetra-decanoyl-ACP + proton + Nicotinamide adenine dinucleotide phosphate - reduced <-> 13-methyl-3-hydroxy-tetra-decanoyl-ACP + Nicotinamide adenine dinucleotide phosphate  (cytosol)
   Genes: UGG_RS07480

21. 13-methyl-3-hydroxy-tetra-decanoyl-ACP hydro-lyase (3HAD13M14), EC 4.2.1.59
   13-methyl-3-hydroxy-tetra-decanoyl-ACP -> 13-methyl-trans-tetra-dec-2-enoyl-ACP + Water  (cytosol)

22. 13-methyl-trans-tetra-dec-2-enoyl-ACPNAD+ oxidoreductase (A-specific) (EAR13M14x), EC 1.3.1.9
   13-methyl-trans-tetra-dec-2-enoyl-ACP + proton + Nicotinamide adenine dinucleotide - reduced -> 13-methyl-tetra-decanoyl-ACP + Nicotinamide adenine dinucleotide  (cytosol)
   Genes: UGG_RS06390

23. 13-methyl-tetra-decanoyl-ACPmalonyl-[acyl-carrier-protein] C-acyltransferase (decarboxylating) (3OAS13M14), EC 2.3.1.41
   13-methyl-tetra-decanoyl-ACP + proton + Malonyl-[acyl-carrier protein] -> 15-methyl-3-oxo-hexa-decanoyl-ACP + acyl carrier protein + Carbon dioxide  (cytosol)
   Genes: UGG_RS06260 and UGG_RS06255

24. 15-methyl-3-oxo-hexa-decanoyl-ACPNADP+ oxidoreductase (3OAR15M16), EC 1.1.1.100
   15-methyl-3-oxo-hexa-decanoyl-ACP + proton + Nicotinamide adenine dinucleotide phosphate - reduced <-> 15-methyl-3-hydroxy-hexa-decanoyl-ACP + Nicotinamide adenine dinucleotide phosphate  (cytosol)
   Genes: UGG_RS07480

25. 15-methyl-3-hydroxy-hexa-decanoyl-ACP hydro-lyase (3HAD15M16), EC 4.2.1.59
   15-methyl-3-hydroxy-hexa-decanoyl-ACP -> 15-methyl-trans-hexa-dec-2-enoyl-ACP + Water  (cytosol)

26. 15-methyl-trans-hexa-dec-2-enoyl-ACPNAD+ oxidoreductase (A-specific) (EAR15M16x), EC 1.3.1.9
   15-methyl-trans-hexa-dec-2-enoyl-ACP + proton + Nicotinamide adenine dinucleotide - reduced -> 15-methyl-hexa-decanoyl-ACP + Nicotinamide adenine dinucleotide  (cytosol)
   Genes: UGG_RS06390

27. 4-methyl-3-oxo-hexanoyl-ACPmalonyl-[acyl-carrier-protein] C-acyltransferase (decarboxylating) (3OAS4M3O6), EC 2.3.1.41
   2-methylbutanoyl-ACP,2-methylbutyryl-ACP + proton + Malonyl-[acyl-carrier protein] -> 4-methyl-3-oxo-hexanoyl-ACP + acyl carrier protein + Carbon dioxide  (cytosol)
   Genes: UGG_RS06260 and UGG_RS06255

28. 4-methyl-3-oxo-hexanoyl-ACPNADP+ oxidoreductase (3OAR4M6), EC 1.1.1.100
   4-methyl-3-oxo-hexanoyl-ACP + proton + Nicotinamide adenine dinucleotide phosphate - reduced <-> 4-methyl-3-hydroxy-hexanoyl-ACP + Nicotinamide adenine dinucleotide phosphate  (cytosol)
   Genes: UGG_RS07480

29. 4-methyl-3-hydroxy-hexanoyl-ACP hydro-lyase (3HAD4M6), EC 4.2.1.59
   4-methyl-3-hydroxy-hexanoyl-ACP -> 4-methyl-trans-hex-2-enoyl-ACP + Water  (cytosol)

30. 4-methyl-trans-hex-2-enoyl-ACPNAD+ oxidoreductase (A-specific) (EAR4M6x), EC 1.3.1.9
   4-methyl-trans-hex-2-enoyl-ACP + proton + Nicotinamide adenine dinucleotide - reduced -> 4-methyl-hexanoyl-ACP + Nicotinamide adenine dinucleotide  (cytosol)
   Genes: UGG_RS06390

31. 4-methyl-hexanoyl-ACPmalonyl-[acyl-carrier-protein] C-acyltransferase (decarboxylating) (3OAS4M6), EC 2.3.1.41
   4-methyl-hexanoyl-ACP + proton + Malonyl-[acyl-carrier protein] -> 6-methyl-3-oxo-octanoyl-ACP + acyl carrier protein + Carbon dioxide  (cytosol)
   Genes: UGG_RS06260 and UGG_RS06255

32. 6-methyl-3-oxo-octanoyl-ACPNADP+ oxidoreductase (3OAR6M8), EC 1.1.1.100
   6-methyl-3-oxo-octanoyl-ACP + proton + Nicotinamide adenine dinucleotide phosphate - reduced <-> 6-methyl-3-hydroxy-octanoyl-ACP + Nicotinamide adenine dinucleotide phosphate  (cytosol)
   Genes: UGG_RS07480

33. 6-methyl-3-hydroxy-octanoyl-ACP hydro-lyase (3HAD6M8), EC 4.2.1.59
   6-methyl-3-hydroxy-octanoyl-ACP -> 6-methyl-trans-oct-2-enoyl-ACP + Water  (cytosol)

34. 6-methyl-trans-oct-2-enoyl-ACPNAD+ oxidoreductase (A-specific) (EAR6M8x), EC 1.3.1.9
   6-methyl-trans-oct-2-enoyl-ACP + proton + Nicotinamide adenine dinucleotide - reduced -> 6-methyl-octanoyl-ACP + Nicotinamide adenine dinucleotide  (cytosol)
   Genes: UGG_RS06390

35. 6-methyl-octanoyl-ACPmalonyl-[acyl-carrier-protein] C-acyltransferase (decarboxylating) (3OAS6M8), EC 2.3.1.41
   6-methyl-octanoyl-ACP + proton + Malonyl-[acyl-carrier protein] -> 8-methyl-3-oxo-decanoyl-ACP + acyl carrier protein + Carbon dioxide  (cytosol)
   Genes: UGG_RS06255 and UGG_RS06260

36. 8-methyl-3-oxo-decanoyl-ACPNADP+ oxidoreductase (3OAR8M10), EC 1.1.1.100
   8-methyl-3-oxo-decanoyl-ACP + proton + Nicotinamide adenine dinucleotide phosphate - reduced <-> 8-methyl-3-hydroxy-decanoyl-ACP + Nicotinamide adenine dinucleotide phosphate  (cytosol)
   Genes: UGG_RS07480

37. 8-methyl-3-hydroxy-decanoyl-ACP hydro-lyase (3HAD8M10), EC 4.2.1.59
   8-methyl-3-hydroxy-decanoyl-ACP -> 8-methyl-trans-dec-2-enoyl-ACP + Water  (cytosol)

38. 8-methyl-trans-dec-2-enoyl-ACPNAD+ oxidoreductase (A-specific) (EAR8M10x), EC 1.3.1.9
   8-methyl-trans-dec-2-enoyl-ACP + proton + Nicotinamide adenine dinucleotide - reduced -> 8-methyl-decanoyl-ACP + Nicotinamide adenine dinucleotide  (cytosol)
   Genes: UGG_RS06390

39. 8-methyl-decanoyl-ACPmalonyl-[acyl-carrier-protein] C-acyltransferase (decarboxylating) (3OAS8M10), EC 2.3.1.41
   8-methyl-decanoyl-ACP + proton + Malonyl-[acyl-carrier protein] -> 10-methyl-3-oxo-dodecanoyl-ACP + acyl carrier protein + Carbon dioxide  (cytosol)
   Genes: UGG_RS06260 and UGG_RS06255

40. 10-methyl-3-oxo-dodecanoyl-ACPNADP+ oxidoreductase (3OAR10M12), EC 1.1.1.100
   10-methyl-3-oxo-dodecanoyl-ACP + proton + Nicotinamide adenine dinucleotide phosphate - reduced <-> 10-methyl-3-hydroxy-dodecanoyl-ACP + Nicotinamide adenine dinucleotide phosphate  (cytosol)
   Genes: UGG_RS07480

41. 10-methyl-3-hydroxy-dodecanoyl-ACP hydro-lyase (3HAD10M12), EC 4.2.1.59
   10-methyl-3-hydroxy-dodecanoyl-ACP -> 10-methyl-trans-dodec-2-enoyl-ACP + Water  (cytosol)

42. 10-methyl-trans-dodec-2-enoyl-ACPNAD+ oxidoreductase (A-specific) (EAR10M12x), EC 1.3.1.9
   10-methyl-trans-dodec-2-enoyl-ACP + proton + Nicotinamide adenine dinucleotide - reduced -> 10-methyl-dodecanoyl-ACP + Nicotinamide adenine dinucleotide  (cytosol)
   Genes: UGG_RS06390

43. 10-methyl-dodecanoyl-ACPmalonyl-[acyl-carrier-protein] C-acyltransferase (decarboxylating) (3OAS10M12), EC 2.3.1.41
   10-methyl-dodecanoyl-ACP + proton + Malonyl-[acyl-carrier protein] -> 12-methyl-3-oxo-tetra-decanoyl-ACP + acyl carrier protein + Carbon dioxide  (cytosol)
   Genes: UGG_RS06260 and UGG_RS06255

44. 12-methyl-3-oxo-tetra-decanoyl-ACPNADP+ oxidoreductase (3OAR12M14), EC 1.1.1.100
   12-methyl-3-oxo-tetra-decanoyl-ACP + proton + Nicotinamide adenine dinucleotide phosphate - reduced <-> 12-methyl-3-hydroxy-tetra-decanoyl-ACP + Nicotinamide adenine dinucleotide phosphate  (cytosol)
   Genes: UGG_RS07480

45. 12-methyl-3-hydroxy-tetra-decanoyl-ACP hydro-lyase (3HAD12M14), EC 4.2.1.59
   12-methyl-3-hydroxy-tetra-decanoyl-ACP -> 12-methyl-trans-tetra-dec-2-enoyl-ACP + Water  (cytosol)

46. 12-methyl-trans-tetra-dec-2-enoyl-ACPNAD+ oxidoreductase (A-specific) (EAR12M14x), EC 1.3.1.9
   12-methyl-trans-tetra-dec-2-enoyl-ACP + proton + Nicotinamide adenine dinucleotide - reduced -> 12-methyl-tetra-decanoyl-ACP + Nicotinamide adenine dinucleotide  (cytosol)
   Genes: UGG_RS06390

47. 12-methyl-tetra-decanoyl-ACPmalonyl-[acyl-carrier-protein] C-acyltransferase (decarboxylating) (3OAS12M14), EC 2.3.1.41
   12-methyl-tetra-decanoyl-ACP + proton + Malonyl-[acyl-carrier protein] -> 14-methyl-3-oxo-hexa-decanoyl-ACP + acyl carrier protein + Carbon dioxide  (cytosol)
   Genes: UGG_RS06255 and UGG_RS06260

48. 14-methyl-3-oxo-hexa-decanoyl-ACPNADP+ oxidoreductase (3OAR14M16), EC 1.1.1.100
   14-methyl-3-oxo-hexa-decanoyl-ACP + proton + Nicotinamide adenine dinucleotide phosphate - reduced <-> 14-methyl-3-hydroxy-hexa-decanoyl-ACP + Nicotinamide adenine dinucleotide phosphate  (cytosol)
   Genes: UGG_RS07480

49. 14-methyl-3-hydroxy-hexa-decanoyl-ACP hydro-lyase (3HAD14M16), EC 4.2.1.59
   14-methyl-3-hydroxy-hexa-decanoyl-ACP -> 14-methyl-trans-hexa-dec-2-enoyl-ACP + Water  (cytosol)

50. 14-methyl-trans-hexa-dec-2-enoyl-ACPNAD+ oxidoreductase (A-specific) (EAR14M16x), EC 1.3.1.9
   14-methyl-trans-hexa-dec-2-enoyl-ACP + proton + Nicotinamide adenine dinucleotide - reduced -> 14-methyl-hexa-decanoyl-ACP + Nicotinamide adenine dinucleotide  (cytosol)
   Genes: UGG_RS06390

51. acyl-CoA dehydrogenase (octanoyl-CoA), reversed (ACOAD3rev), EC 1.3.8.7, 1.3.8.8
   proton + Nicotinamide adenine dinucleotide - reduced + trans-Oct-2-enoyl-CoA -> Nicotinamide adenine dinucleotide + Octanoyl-CoA (n-C8:0CoA)  (cytosol)
   Genes: UGG_RS15815 or UGG_RS12900

52. acyl-CoA dehydrogenase (decanoyl-CoA), reversed (ACOAD4rev), EC 1.3.8.7, 1.3.8.8
   trans-Dec-2-enoyl-CoA + proton + Nicotinamide adenine dinucleotide - reduced -> Decanoyl-CoA (n-C10:0CoA) + Nicotinamide adenine dinucleotide  (cytosol)
   Genes: UGG_RS15815 or UGG_RS12900

53. acyl-CoA dehydrogenase (dodecanoyl-CoA), reversed (ACOAD5rev), EC 1.3.8.7, 1.3.8.8
   trans-Dodec-2-enoyl-CoA + proton + Nicotinamide adenine dinucleotide - reduced -> Dodecanoyl-CoA (n-C12:0CoA) + Nicotinamide adenine dinucleotide  (cytosol)
   Genes: UGG_RS12900 or UGG_RS15815

54. acyl-CoA dehydrogenase (tetradecanoyl-CoA), reversed (ACOAD6rev), EC 1.3.8.7, 1.3.8.8
   proton + Nicotinamide adenine dinucleotide - reduced + trans-Tetradec-2-enoyl-CoA -> Nicotinamide adenine dinucleotide + Tetradecanoyl-CoA (n-C14:0CoA)  (cytosol)
   Genes: UGG_RS15815 or UGG_RS12900

55. acyl-CoA dehydrogenase (hexadecanoyl-CoA), irreversible (ACOAD7i), EC 1.3.8.7, 1.3.8.8
   proton + trans-Hexadec-2-enoyl-CoA + Nicotinamide adenine dinucleotide - reduced -> Nicotinamide adenine dinucleotide + Palmitoyl-CoA (n-C16:0CoA)  (cytosol)
   Genes: UGG_RS12900 or UGG_RS15815

56. 10-methyl-trans-undec-2-enoyl-ACPNAD+ oxidoreductase (A-specific) (EAR10M11x), EC 1.3.1.9
   10-methyl-trans-undec-2-enoyl-ACP + proton + Nicotinamide adenine dinucleotide - reduced -> 10-methyl-undecanoyl-ACP + Nicotinamide adenine dinucleotide  (cytosol)
   Genes: UGG_RS06390

57. 10-methyl-undecanoyl-ACPmalonyl-[acyl-carrier-protein] C-acyltransferase (decarboxylating) (3OAS10M11), EC 2.3.1.41
   10-methyl-undecanoyl-ACP + proton + Malonyl-[acyl-carrier protein] -> 12-methyl-3-oxo-tridecanoyl-ACP + acyl carrier protein + Carbon dioxide  (cytosol)
   Genes: UGG_RS06260 and UGG_RS06255

58. 12-methyl-3-oxo-tridecanoyl-ACPNADP+ oxidoreductase (3OAR12M13), EC 1.1.1.100
   12-methyl-3-oxo-tridecanoyl-ACP + proton + Nicotinamide adenine dinucleotide phosphate - reduced <-> 12-methyl-3-hydroxy-tridecanoyl-ACP + Nicotinamide adenine dinucleotide phosphate  (cytosol)
   Genes: UGG_RS07480

59. 12-methyl-trans-tridec-2-enoyl-ACPNAD+ oxidoreductase (A-specific) (EAR12M13x), EC 1.3.1.9
   12-methyl-trans-tridec-2-enoyl-ACP + proton + Nicotinamide adenine dinucleotide - reduced -> 12-methyl-tridecanoyl-ACP + Nicotinamide adenine dinucleotide  (cytosol)
   Genes: UGG_RS06390

60. 12-methyl-tridecanoyl-ACPmalonyl-[acyl-carrier-protein] C-acyltransferase (decarboxylating) (3OAS12M13), EC 2.3.1.41
   12-methyl-tridecanoyl-ACP + proton + Malonyl-[acyl-carrier protein] -> 14-methyl-3-oxo-pentadecanoyl-ACP + acyl carrier protein + Carbon dioxide  (cytosol)
   Genes: UGG_RS06260 and UGG_RS06255

61. 14-methyl-3-oxo-pentadecanoyl-ACPNADP+ oxidoreductase (3OAR14M15), EC 1.1.1.100
   14-methyl-3-oxo-pentadecanoyl-ACP + proton + Nicotinamide adenine dinucleotide phosphate - reduced <-> 14-methyl-3-hydroxy-pentadecanoyl-ACP + Nicotinamide adenine dinucleotide phosphate  (cytosol)
   Genes: UGG_RS07480

62. 14-methyl-trans-pentadec-2-enoyl-ACPNAD+ oxidoreductase (A-specific) (EAR14M15x), EC 1.3.1.9
   14-methyl-trans-pentadec-2-enoyl-ACP + proton + Nicotinamide adenine dinucleotide - reduced -> 14-methyl-pentadecanoyl-ACP + Nicotinamide adenine dinucleotide  (cytosol)
   Genes: UGG_RS06390

63. 4-methyl-trans-pent-2-enoyl-ACPNAD+ oxidoreductase (A-specific) (EAR4M5x), EC 1.3.1.9
   4-methyl-trans-pent-2-enoyl-ACP + proton + Nicotinamide adenine dinucleotide - reduced -> 4-methyl-pentanoyl-ACP + Nicotinamide adenine dinucleotide  (cytosol)
   Genes: UGG_RS06390

64. 4-methyl-pentanoyl-ACPmalonyl-[acyl-carrier-protein] C-acyltransferase (decarboxylating) (3OAS4M5), EC 2.3.1.41
   4-methyl-pentanoyl-ACP + proton + Malonyl-[acyl-carrier protein] -> 6-methyl-3-oxo-heptanoyl-ACP + acyl carrier protein + Carbon dioxide  (cytosol)
   Genes: UGG_RS06260 and UGG_RS06255

65. 6-methyl-3-oxo-heptanoyl-ACPNADP+ oxidoreductase (3OAR6M7), EC 1.1.1.100
   6-methyl-3-oxo-heptanoyl-ACP + proton + Nicotinamide adenine dinucleotide phosphate - reduced <-> 6-methyl-3-hydroxy-heptanoyl-ACP + Nicotinamide adenine dinucleotide phosphate  (cytosol)
   Genes: UGG_RS07480

66. 6-methyl-trans-hept-2-enoyl-ACPNAD+ oxidoreductase (A-specific) (EAR6M7x), EC 1.3.1.9
   6-methyl-trans-hept-2-enoyl-ACP + proton + Nicotinamide adenine dinucleotide - reduced -> 6-methyl-heptanoyl-ACP + Nicotinamide adenine dinucleotide  (cytosol)
   Genes: UGG_RS06390

67. 6-methyl-heptanoyl-ACPmalonyl-[acyl-carrier-protein] C-acyltransferase (decarboxylating) (3OAS6M7), EC 2.3.1.41
   6-methyl-heptanoyl-ACP + proton + Malonyl-[acyl-carrier protein] -> 8-methyl-3-oxo-nonanoyl-ACP + acyl carrier protein + Carbon dioxide  (cytosol)
   Genes: UGG_RS06260 and UGG_RS06255

68. 8-methyl-3-oxo-nonanoyl-ACPNADP+ oxidoreductase (3OAR8M9), EC 1.1.1.100
   8-methyl-3-oxo-nonanoyl-ACP + proton + Nicotinamide adenine dinucleotide phosphate - reduced <-> 8-methyl-3-hydroxy-nonanoyl-ACP + Nicotinamide adenine dinucleotide phosphate  (cytosol)
   Genes: UGG_RS07480

69. 8-methyl-trans-non-2-enoyl-ACPNAD+ oxidoreductase (A-specific) (EAR8M9x), EC 1.3.1.9
   8-methyl-trans-non-2-enoyl-ACP + proton + Nicotinamide adenine dinucleotide - reduced -> 8-methyl-nonanoyl-ACP + Nicotinamide adenine dinucleotide  (cytosol)
   Genes: UGG_RS06390

70. 8-methyl-nonanoyl-ACPmalonyl-[acyl-carrier-protein] C-acyltransferase (decarboxylating) (3OAS8M9), EC 2.3.1.41
   8-methyl-nonanoyl-ACP + proton + Malonyl-[acyl-carrier protein] -> 10-methyl-3-oxo-undecanoyl-ACP + acyl carrier protein + Carbon dioxide  (cytosol)
   Genes: UGG_RS06255 and UGG_RS06260

71. 10-methyl-3-oxo-undecanoyl-ACPNADP+ oxidoreductase (3OAR10M11), EC 1.1.1.100
   10-methyl-3-oxo-undecanoyl-ACP + proton + Nicotinamide adenine dinucleotide phosphate - reduced <-> 10-methyl-3-hydroxy-undecanoyl-ACP + Nicotinamide adenine dinucleotide phosphate  (cytosol)
   Genes: UGG_RS07480

72. 2-Methylprop-2-enoyl-CoA (2-Methylbut-2-enoyl-CoA) (ECOAH9), EC 4.2.1.17
   2-methylcrotonoyl-CoA(4-) + Water <-> (2S,3S)-3-hydroxy-2-methylbutanoyl-CoA(4-)  (cytosol)
   Genes: UGG_RS16095

73. 3-hydroxyacyl-CoA dehydrogenase (2-Methylacetoacetyl-CoA) (HACD9), EC 1.1.1.35
   (2S,3S)-3-hydroxy-2-methylbutanoyl-CoA(4-) + Nicotinamide adenine dinucleotide <-> 2-methylacetoacetyl-CoA(4-) + proton + Nicotinamide adenine dinucleotide - reduced  (cytosol)
   Genes: UGG_RS16095 and (UGG_RS13205 or UGG_RS16095)

74. Fatty-Acid- Coenzyme A Ligase (Tetradecanoate) (FACOAL140i), EC 6.2.1.3
   ATP + Coenzyme A + tetradecanoate (n-C14:0) -> AMP + Diphosphate + Tetradecanoyl-CoA (n-C14:0CoA)  (cytosol)
   Genes: UGG_RS04325 or UGG_RS16105 or UGG_RS15835

75. C160 Fatty Acid Activation (FACOAL160i), EC 6.2.1.3
   ATP + Coenzyme A + Hexadecanoate (n-C16:0) -> AMP + Palmitoyl-CoA (n-C16:0CoA) + Diphosphate  (cytosol)
   Genes: UGG_RS04325 or UGG_RS16105 or UGG_RS15835

76. Fatty-Acid- Coenzyme A Ligase (Hexadecenoate) (FACOAL161)
   ATP + Coenzyme A + Hexadecenoate (n-C16:1) <-> AMP + Hexadecenoyl-CoA (n-C16:1CoA) + Diphosphate  (cytosol)
   Genes: UGG_RS15835 or UGG_RS16105 or UGG_RS04325

77. C180 Fatty Acid Activation (FACOAL180i), EC 6.2.1.3
   ATP + Coenzyme A + octadecanoate (n-C18:0) -> AMP + Diphosphate + Stearoyl-CoA (n-C18:0CoA)  (cytosol)
   Genes: UGG_RS15835 or UGG_RS16105 or UGG_RS04325

78. C181 Fatty Acid Activation (FACOAL181i), EC 6.2.1.3
   ATP + Coenzyme A + octadecenoate (n-C18:1) -> AMP + Octadecenoyl-CoA (n-C18:1CoA) + Diphosphate  (cytosol)
   Genes: UGG_RS15835 or UGG_RS16105 or UGG_RS04325

79. fatty-acid--CoA ligase (ANTEISO15) (FACOALAI15), EC 6.2.1.3
   ATP + Coenzyme A + Fatty acid (Anteiso-C15:0) <-> fa4coa,Anteiso-C15:0 CoA Anteisopentadecanoyl-CoA + AMP + Diphosphate  (cytosol)
   Genes: UGG_RS04325 or UGG_RS16105 or UGG_RS15835

80. fatty-acid--CoA ligase (ANTEISO17) (FACOALAI17), EC 6.2.1.3
   ATP + Coenzyme A + Fatty acid (Anteiso-C17:0) <-> fa12coa,Anteiso-C17:0 CoA Anteisoheptadecanoyl-CoA + AMP + Diphosphate  (cytosol)
   Genes: UGG_RS04325 or UGG_RS16105 or UGG_RS15835

81. fatty-acid--CoA ligase (ISO14) (FACOALI14), EC 6.2.1.3
   ATP + Coenzyme A + Fatty acid (Iso-C14:0) <-> AMP + fa1coa,Iso-C14:0 CoA Isotetradecanoyl-CoA + Diphosphate  (cytosol)
   Genes: UGG_RS15835 or UGG_RS04325 or UGG_RS16105

82. fatty-acid--CoA ligase (ISO15) (FACOALI15), EC 6.2.1.3
   ATP + Coenzyme A + Fatty acid (Iso-C15:0) <-> AMP + fa3coa,Iso-C15:0 CoA Isopentadecanoyl-CoA + Diphosphate  (cytosol)
   Genes: UGG_RS15835 or UGG_RS16105 or UGG_RS04325

83. fatty-acid--CoA ligase (ISO16) (FACOALI16), EC 6.2.1.3
   ATP + Coenzyme A + Fatty acid (iso-C16:0) <-> AMP + fa6coa,Iso-C16:0 CoA Isohexadecanoyl-CoA + Diphosphate  (cytosol)
   Genes: UGG_RS15835 or UGG_RS16105 or UGG_RS04325

84. fatty-acid--CoA ligase (ISO17) (FACOALI17), EC 6.2.1.3
   ATP + Coenzyme A + Fatty acid (Iso-C17:0) <-> AMP + fa11coa, Iso-C17:0 CoA Isoheptadecanoyl-CoA + Diphosphate  (cytosol)
   Genes: UGG_RS04325 or UGG_RS16105 or UGG_RS15835

85. 3-hydroxyacyl-CoA dehydrogenase (acetoacetyl-CoA) (HACD1), EC 1.1.1.35
   Acetoacetyl-CoA + proton + Nicotinamide adenine dinucleotide - reduced <-> (S)-3-hydroxybutanoyl-CoA(4-) + Nicotinamide adenine dinucleotide  (cytosol)
   Genes: (UGG_RS16095 or UGG_RS13205) and UGG_RS16095

86. 3-hydroxyacyl-CoA dehydrogenase (3-oxohexanoyl-CoA) (HACD2), EC 1.1.1.35
   3-Oxohexanoyl-CoA + proton + Nicotinamide adenine dinucleotide - reduced <-> (S)-3-Hydroxyhexanoyl-CoA + Nicotinamide adenine dinucleotide  (cytosol)
   Genes: UGG_RS16095 and (UGG_RS16095 or UGG_RS13205)

87. 3-hydroxyacyl-CoA dehydrogenase (3-oxooctanoyl-CoA) (HACD3), EC 1.1.1.35
   3-Oxooctanoyl-CoA + proton + Nicotinamide adenine dinucleotide - reduced <-> (S)-3-Hydroxyoctanoyl-CoA + Nicotinamide adenine dinucleotide  (cytosol)
   Genes: UGG_RS16095 and (UGG_RS13205 or UGG_RS16095)

88. 3-hydroxyacyl-CoA dehydrogenase (3-oxodecanoyl-CoA) (HACD4), EC 1.1.1.35
   3-Oxodecanoyl-CoA + proton + Nicotinamide adenine dinucleotide - reduced <-> (S)-3-Hydroxydecanoyl-CoA + Nicotinamide adenine dinucleotide  (cytosol)
   Genes: UGG_RS16095 and (UGG_RS16095 or UGG_RS13205)

89. 3-hydroxyacyl-CoA dehydrogenase (3-oxododecanoyl-CoA) (HACD5), EC 1.1.1.35
   3-Oxododecanoyl-CoA + proton + Nicotinamide adenine dinucleotide - reduced <-> (S)-3-Hydroxydodecanoyl-CoA + Nicotinamide adenine dinucleotide  (cytosol)
   Genes: UGG_RS16095 and (UGG_RS16095 or UGG_RS13205)

90. 3-hydroxyacyl-CoA dehydrogenase (3-oxotetradecanoyl-CoA) (HACD6), EC 1.1.1.35
   3-Oxotetradecanoyl-CoA + proton + Nicotinamide adenine dinucleotide - reduced <-> (S)-3-Hydroxytetradecanoyl-CoA + Nicotinamide adenine dinucleotide  (cytosol)
   Genes: (UGG_RS13205 or UGG_RS16095) and UGG_RS16095

91. 3-hydroxyacyl-CoA dehydrogenase (3-oxohexadecanoyl-CoA) (HACD7), EC 1.1.1.35
   3-oxopalmitoyl-CoA(4-) + proton + Nicotinamide adenine dinucleotide - reduced <-> (S)-3-Hydroxyhexadecanoyl-CoA + Nicotinamide adenine dinucleotide  (cytosol)
   Genes: (UGG_RS13205 or UGG_RS16095) and UGG_RS16095

92. 3-hydroxyadipyl-CoA dehydrogenase (NADH) (HADPCOADH3), EC 1.1.1.35
   (3S)-3-Hydroxyadipyl-CoA + Nicotinamide adenine dinucleotide -> proton + Nicotinamide adenine dinucleotide - reduced + 3-Oxoadipyl-CoA  (cytosol)
   Genes: (UGG_RS13205 or UGG_RS16095) and UGG_RS16095

93. beta-ketoacyl-ACP synthase (KAS14), EC 2.3.1.41
   Acetyl-ACP + proton + Malonyl-[acyl-carrier protein] -> acyl carrier protein + Acetoacetyl-ACP + Carbon dioxide  (cytosol)
   Genes: UGG_RS06260 and UGG_RS06255

94. 3-oxoacyl-[acyl-carrier-protein] reductase (n-C4:0) (3OAR40), EC 1.1.1.100
   Acetoacetyl-ACP + proton + Nicotinamide adenine dinucleotide phosphate - reduced <-> (3R)-3-Hydroxyacyl-[acyl-carrier protein] + Nicotinamide adenine dinucleotide phosphate  (cytosol)
   Genes: UGG_RS07480

95. 3-hydroxyacyl-[acyl-carrier-protein] dehydratase (n-C4:0) (3HAD40), EC 4.2.1.59
   (3R)-3-Hydroxyacyl-[acyl-carrier protein] -> But-2-enoyl-[acyl-carrier protein] + Water  (cytosol)

96. enoyl-[acyl-carrier-protein] reductase (NADH) (n-C4:0) (EAR40x), EC 1.3.1.9
   But-2-enoyl-[acyl-carrier protein] + proton + Nicotinamide adenine dinucleotide - reduced -> Butyryl-ACP (n-C4:0ACP) + Nicotinamide adenine dinucleotide  (cytosol)
   Genes: UGG_RS06390

97. 3-oxoacyl-[acyl-carrier-protein] synthase (n-C6:0) (3OAS60), EC 2.3.1.41
   Butyryl-ACP (n-C4:0ACP) + proton + Malonyl-[acyl-carrier protein] -> 3-Oxohexanoyl-[acyl-carrier protein] + acyl carrier protein + Carbon dioxide  (cytosol)
   Genes: UGG_RS06255 and UGG_RS06260

98. 3-oxoacyl-[acyl-carrier-protein] reductase (n-C6:0) (3OAR60), EC 1.1.1.100
   3-Oxohexanoyl-[acyl-carrier protein] + proton + Nicotinamide adenine dinucleotide phosphate - reduced <-> (R)-3-Hydroxyhexanoyl-[acyl-carrier protein] + Nicotinamide adenine dinucleotide phosphate  (cytosol)
   Genes: UGG_RS07480

99. 3-hydroxyacyl-[acyl-carrier-protein] dehydratase (n-C6:0) (3HAD60), EC 4.2.1.59
   (R)-3-Hydroxyhexanoyl-[acyl-carrier protein] -> Water + trans-Hex-2-enoyl-[acyl-carrier protein]  (cytosol)

100. enoyl-[acyl-carrier-protein] reductase (NADH) (n-C6:0) (EAR60x), EC 1.3.1.9
   proton + Nicotinamide adenine dinucleotide - reduced + trans-Hex-2-enoyl-[acyl-carrier protein] -> Hexanoyl-ACP (n-C6:0ACP) + Nicotinamide adenine dinucleotide  (cytosol)
   Genes: UGG_RS06390

101. 3-oxoacyl-[acyl-carrier-protein] synthase (n-C8:0) (3OAS80), EC 2.3.1.41
   proton + Hexanoyl-ACP (n-C6:0ACP) + Malonyl-[acyl-carrier protein] -> 3-Oxooctanoyl-[acyl-carrier protein] + acyl carrier protein + Carbon dioxide  (cytosol)
   Genes: UGG_RS06260 and UGG_RS06255

102. 3-oxoacyl-[acyl-carrier-protein] reductase (n-C8:0) (3OAR80), EC 1.1.1.100
   3-Oxooctanoyl-[acyl-carrier protein] + proton + Nicotinamide adenine dinucleotide phosphate - reduced <-> (R)-3-Hydroxyoctanoyl-[acyl-carrier protein] + Nicotinamide adenine dinucleotide phosphate  (cytosol)
   Genes: UGG_RS07480

103. 3-hydroxyacyl-[acyl-carrier-protein] dehydratase (n-C8:0) (3HAD80), EC 4.2.1.59
   (R)-3-Hydroxyoctanoyl-[acyl-carrier protein] -> Water + trans-Oct-2-enoyl-[acyl-carrier protein]  (cytosol)

104. enoyl-[acyl-carrier-protein] reductase (NADH) (n-C8:0) (EAR80x), EC 1.3.1.9
   proton + Nicotinamide adenine dinucleotide - reduced + trans-Oct-2-enoyl-[acyl-carrier protein] -> Nicotinamide adenine dinucleotide + Octanoyl-ACP (n-C8:0ACP)  (cytosol)
   Genes: UGG_RS06390

105. 3-oxoacyl-[acyl-carrier-protein] synthase (n-C10:0) (3OAS100), EC 2.3.1.41
   proton + Malonyl-[acyl-carrier protein] + Octanoyl-ACP (n-C8:0ACP) -> 3-Oxodecanoyl-[acyl-carrier protein] + acyl carrier protein + Carbon dioxide  (cytosol)
   Genes: UGG_RS06260 and UGG_RS06255

106. 3-oxoacyl-[acyl-carrier-protein] reductase (n-C10:0) (3OAR100), EC 1.1.1.100
   3-Oxodecanoyl-[acyl-carrier protein] + proton + Nicotinamide adenine dinucleotide phosphate - reduced <-> (R)-3-Hydroxydecanoyl-[acyl-carrier protein] + Nicotinamide adenine dinucleotide phosphate  (cytosol)
   Genes: UGG_RS07480

107. 3-hydroxyacyl-[acyl-carrier-protein] dehydratase (n-C10:0) (3HAD100), EC 4.2.1.59
   (R)-3-Hydroxydecanoyl-[acyl-carrier protein] -> Water + trans-Dec-2-enoyl-[acyl-carrier protein]  (cytosol)

108. enoyl-[acyl-carrier-protein] reductase (NADH) (n-C10:0) (EAR100x), EC 1.3.1.9
   proton + Nicotinamide adenine dinucleotide - reduced + trans-Dec-2-enoyl-[acyl-carrier protein] -> Decanoyl-ACP (n-C10:0ACP) + Nicotinamide adenine dinucleotide  (cytosol)
   Genes: UGG_RS06390

109. 3-oxoacyl-[acyl-carrier-protein] synthase (n-C12:0) (3OAS120), EC 2.3.1.41
   Decanoyl-ACP (n-C10:0ACP) + proton + Malonyl-[acyl-carrier protein] -> 3-Oxododecanoyl-[acyl-carrier protein] + acyl carrier protein + Carbon dioxide  (cytosol)
   Genes: UGG_RS06260 and UGG_RS06255

110. 3-oxoacyl-[acyl-carrier-protein] reductase (n-C12:0) (3OAR120), EC 1.1.1.100
   3-Oxododecanoyl-[acyl-carrier protein] + proton + Nicotinamide adenine dinucleotide phosphate - reduced <-> (R)-3-Hydroxydodecanoyl-[acyl-carrier protein] + Nicotinamide adenine dinucleotide phosphate  (cytosol)
   Genes: UGG_RS07480

111. 3-hydroxyacyl-[acyl-carrier-protein] dehydratase (n-C12:0) (3HAD120), EC 4.2.1.59
   (R)-3-Hydroxydodecanoyl-[acyl-carrier protein] -> Water + trans-Dodec-2-enoyl-[acyl-carrier protein]  (cytosol)

112. enoyl-[acyl-carrier-protein] reductase (NADH) (n-C12:0) (EAR120x), EC 1.3.1.9
   proton + Nicotinamide adenine dinucleotide - reduced + trans-Dodec-2-enoyl-[acyl-carrier protein] -> Dodecanoyl-ACP (n-C12:0ACP) + Nicotinamide adenine dinucleotide  (cytosol)
   Genes: UGG_RS06390

113. 3-oxoacyl-[acyl-carrier-protein] synthase (n-C14:0) (3OAS140), EC 2.3.1.41
   Dodecanoyl-ACP (n-C12:0ACP) + proton + Malonyl-[acyl-carrier protein] -> 3-Oxotetradecanoyl-[acyl-carrier protein] + acyl carrier protein + Carbon dioxide  (cytosol)
   Genes: UGG_RS06260 and UGG_RS06255

114. 3-oxoacyl-[acyl-carrier-protein] reductase (n-C14:0) (3OAR140), EC 1.1.1.100
   3-Oxotetradecanoyl-[acyl-carrier protein] + proton + Nicotinamide adenine dinucleotide phosphate - reduced <-> (R)-3-Hydroxytetradecanoyl-[acyl-carrier protein] + Nicotinamide adenine dinucleotide phosphate  (cytosol)
   Genes: UGG_RS07480

115. 3-hydroxyacyl-[acyl-carrier-protein] dehydratase (n-C14:0) (3HAD140), EC 4.2.1.59
   (R)-3-Hydroxytetradecanoyl-[acyl-carrier protein] -> Water + trans-Tetradec-2-enoyl-[acyl-carrier protein]  (cytosol)

116. enoyl-[acyl-carrier-protein] reductase (NADH) (n-C14:0) (EAR140x), EC 1.3.1.9
   proton + Nicotinamide adenine dinucleotide - reduced + trans-Tetradec-2-enoyl-[acyl-carrier protein] -> Myristoyl-ACP (n-C14:0ACP) + Nicotinamide adenine dinucleotide  (cytosol)
   Genes: UGG_RS06390

117. 3-oxoacyl-[acyl-carrier-protein] synthase (n-C16:0) (3OAS160), EC 2.3.1.41
   proton + Malonyl-[acyl-carrier protein] + Myristoyl-ACP (n-C14:0ACP) -> 3-Oxohexadecanoyl-[acyl-carrier protein] + acyl carrier protein + Carbon dioxide  (cytosol)
   Genes: UGG_RS06255 and UGG_RS06260

118. 3-oxoacyl-[acyl-carrier-protein] reductase (n-C16:0) (3OAR160), EC 1.1.1.100
   3-Oxohexadecanoyl-[acyl-carrier protein] + proton + Nicotinamide adenine dinucleotide phosphate - reduced <-> R-3-hydroxypalmitoyl-[acyl-carrier protein] + Nicotinamide adenine dinucleotide phosphate  (cytosol)
   Genes: UGG_RS07480

119. 3-hydroxyacyl-[acyl-carrier-protein] dehydratase (n-C16:0) (3HAD160), EC 4.2.1.59
   R-3-hydroxypalmitoyl-[acyl-carrier protein] -> Water + trans-Hexadec-2-enoyl-[acyl-carrier protein]  (cytosol)

120. enoyl-[acyl-carrier-protein] reductase (NADH) (n-C16:0) (EAR160x), EC 1.3.1.9
   proton + Nicotinamide adenine dinucleotide - reduced + trans-Hexadec-2-enoyl-[acyl-carrier protein] -> Nicotinamide adenine dinucleotide + Palmitoyl-ACP (n-C16:0ACP)  (cytosol)
   Genes: UGG_RS06390

121. 3-oxoacyl-[acyl-carrier-protein] synthase (n-C18:0) (3OAS180), EC 2.3.1.41
   proton + Malonyl-[acyl-carrier protein] + Palmitoyl-ACP (n-C16:0ACP) -> 3-Oxooctadecanoyl-[acyl-carrier protein] + acyl carrier protein + Carbon dioxide  (cytosol)
   Genes: UGG_RS06260 and UGG_RS06255

122. 3-oxoacyl-[acyl-carrier-protein] reductase (n-C18:0) (3OAR180), EC 1.1.1.100
   3-Oxooctadecanoyl-[acyl-carrier protein] + proton + Nicotinamide adenine dinucleotide phosphate - reduced <-> (R)-3-Hydroxyoctadecanoyl-[acyl-carrier protein] + Nicotinamide adenine dinucleotide phosphate  (cytosol)
   Genes: UGG_RS07480

123. 3-hydroxyacyl-[acyl-carrier-protein] dehydratase (n-C18:0) (3HAD180), EC 4.2.1.59
   (R)-3-Hydroxyoctadecanoyl-[acyl-carrier protein] -> Water + trans-octadec-2-enoyl-[acyl-carrier protein]  (cytosol)

124. enoyl-[acyl-carrier-protein] reductase (NADH) (n-C18:0) (EAR180x), EC 1.3.1.9
   proton + Nicotinamide adenine dinucleotide - reduced + trans-octadec-2-enoyl-[acyl-carrier protein] -> Nicotinamide adenine dinucleotide + Octadecanoyl-ACP (n-C18:0ACP)  (cytosol)
   Genes: UGG_RS06390

Genes: UGG_RS07480, UGG_RS06260, UGG_RS06255, UGG_RS15815, UGG_RS12900, UGG_RS06390, UGG_RS16095, UGG_RS04325, UGG_RS16105, UGG_RS15835, UGG_RS13205